One subsystem of al1_transposed_filled_constrained (YahyaFarooqi/AntiGEM), a genome-scale metabolic model of Bacillus subtilis subsp. subtilis str. 168: 3 reactions and 10 genes.
The model file names no subsystems; reactions are grouped by the subsystem or pathway that their identifiers have in BiGG, VMH, KEGG or MetaCyc, so a group may be only a fragment of its pathway.

1. Cytochrome c reductase  menaquinol 7 3 protons
   2 Ferricytochrome c C42H50FeN8O6S2 [cytosol] + H+ [cytosol] + Menaquinol 7 [cytosol] => 2 Ferrocytochrome c C42H50FeN8O6S2 [cytosol] + 3 H+ [extracellular space] + Menaquinone 7 [cytosol]
   Genes: qcrA and qcrB and qcrC
   MetaNetX MNXR138193

2. Cytochrome c oxidase  He   2, EC 1.9.3.1
   2 Ferrocytochrome c C42H50FeN8O6S2 [cytosol] + 6 H+ [cytosol] + 0.5 O2 [cytosol] => 2 Ferricytochrome c C42H50FeN8O6S2 [cytosol] + H2O [cytosol] + 4 H+ [extracellular space]
   Genes: ctaC and ctaD and ctaE and ctaF
   MetaNetX MNXR138190

3. NADH dehydrogenase  Menaquinone 7  no proton
   H+ + Menaquinone 7 + NADH => Menaquinol 7 + NAD+  (cytosol)
   Genes: yutJ or ndh or yumB
   Rhea 35562, 35559; MetaNetX MNXR101871

Genes: qcrA, qcrB, qcrC, ctaC, ctaD, ctaE, ctaF, yutJ, ndh, yumB

Subsystem: Membrane bioenergetics